One subsystem of AGORA2 Proteus mirabilis WGLW4, a genome-scale metabolic model of Proteus mirabilis WGLW4, version 2.01: 6 reactions and 11 genes.
Reactions are grouped by the subsystem they have in other AGORA2 strains.

1. GTP:alpha-D-glucose-1-phosphate guanylyltransferase
   D-Glucose 1-phosphate + GTP + H+ => GDP-glucose + Diphosphate  (cytoplasm)
   Genes: HMPREF1310_RS12280 or WP_004244594.1

2. CDP-3,6-dideoxy-D-glucose 2-epimerase
   CDP-3,6-dideoxy-D-glucose <=> CDP-3,6-dideoxy-D-mannose  (cytoplasm)
   Genes: HMPREF1310_RS17625

3. ADP:glucose-1-phosphate adenylyltransferase
   ADP + D-Glucose 1-phosphate + H+ <=> ADP alpha-D-glucoside(2-) + phosphate  (cytoplasm)
   Genes: WP_004250265.1

4. Glucose-1-Phosphate Thymidylyltransferase, EC 2.7.7.24
   dTTP + D-Glucose 1-phosphate + H+ => dTDP-glucose(2-) + Diphosphate  (cytoplasm)
   Genes: WP_004249667.1 or HMPREF1310_RS17610
   MetaNetX MNXR69063

5. DTDPglucose 4, 6-Dehydratase, EC 4.2.1.46
   dTDP-glucose(2-) => dTDP-4-dehydro-6-deoxy-alpha-D-glucose(2-) + H2O  (cytoplasm)
   Genes: WP_004253070.1 or HMPREF1310_RS00550 or HMPREF1310_RS17615
   MetaNetX MNXR5009

6. ATP:D-ribose-5-phosphate 1-phosphotransferase
   ATP + alpha-D-Ribose 5-phosphate <=> ADP + H+ + D-Ribose 1,5-bisphosphate  (cytoplasm)
   Genes: HMPREF1310_RS08590 or WP_004243248.1

Subsystem: Nucleotide sugar metabolism